A KEGG organism pathway
Organism: Clostridium sp. SY8519 (Prokaryotes > Bacteria > Clostridia > Clostridium)
Genes are placed on KEGG's reference pathway by orthology. The organism may not use every step.

[Reactions]
* Indole-3-acetaldehyde => Indole-3-acetate. Indole-3-acetaldehyde + NAD+ + H2O <=> Indole-3-acetate + NADH + H+ (R02678, EC 1.2.1.3). Catalysed by aldehyde dehydrogenase (NAD+): CXIVA_06100.
* (S)-3-Hydroxybutanoyl-CoA => Acetoacetyl-CoA. (S)-3-Hydroxybutanoyl-CoA + NAD+ <=> Acetoacetyl-CoA + NADH + H+ (R01975, EC 1.1.1.35). Catalysed by 3-hydroxyacyl-CoA dehydrogenase: FadB (CXIVA_09410).
* Acetoacetyl-CoA => Acetyl-CoA. 2 Acetyl-CoA <=> CoA + Acetoacetyl-CoA (R00238, EC 2.3.1.9). Catalysed by acetyl-CoA C-acetyltransferase: PaaJ (CXIVA_00940), CXIVA_16790, CXIVA_14350, PaaJ (CXIVA_14550), CXIVA_10600.
* 5-Hydroxyindoleacetaldehyde => 5-Hydroxyindoleacetate. 5-Hydroxyindoleacetaldehyde + NAD+ + H2O <=> 5-Hydroxyindoleacetate + H+ + NADH (R04903, EC 1.2.1.3). Catalysed by aldehyde dehydrogenase (NAD+): CXIVA_06100.

[Compounds on the reference map, across all species]
Acetyl-CoA; L-Tryptophan; Anthranilate; 2-Oxoadipate; L-Kynurenine; Indolepyruvate; Acetoacetyl-CoA; Tryptamine; Indole; Glutaryl-CoA; 3-Hydroxyanthranilate; Indole-3-acetaldehyde; 5-Hydroxy-L-tryptophan; Serotonin; Crotonoyl-CoA; Indole-3-acetate; Indole-3-ethanol; N-Acetylserotonin; 7,8-Dihydroxykynurenate; (S)-3-Hydroxybutanoyl-CoA; 7,8-Dihydro-7,8-dihydroxykynurenate; 4-(2-Aminophenyl)-2,4-dioxobutanoate; Melatonin; 4-Hydroxy-2-quinolinecarboxylic acid; 2-Aminophenol; 2-Aminophenoxazin-3-one; N-Acetylisatin; 2-Aminomuconate; N-Acetylindoxyl; Xanthurenic acid; (Indol-3-yl)acetamide; L-Formylkynurenine; 2,3-Dihydroxyindole; Indole-3-acetaldehyde oxime; 3-Indoleacetonitrile; 3-Hydroxy-L-kynurenine; (Indol-3-yl)glycolaldehyde; gamma-Oxalocrotonate; 2-Formylaminobenzaldehyde; Quinolinate; 2-Aminomuconate semialdehyde; 2-Amino-3-carboxymuconate semialdehyde; 5-Hydroxyindoleacetaldehyde; 5-Hydroxyindoleacetate; 3-Hydroxykynurenamine; 4,8-Dihydroxyquinoline; 5-Hydroxykynurenamine; 4,6-Dihydroxyquinoline; Cinnavalininate; 5-(3'-Carboxy-3'-oxopropenyl)-4,6-dihydroxypicolinate; Formyl-N-acetyl-5-methoxykynurenamine; 6-Hydroxymelatonin; 3-Methylindolepyruvate; 4-(2-Amino-3-hydroxyphenyl)-2,4-dioxobutanoate; 5-Hydroxyindolepyruvate; Formyl-5-hydroxykynurenamine; 5-Hydroxy-N-formylkynurenine; 5-Hydroxykynurenine; 4-(2-Amino-5-hydroxyphenyl)-2,4-dioxobutanoate; Formylanthranilate; 5-(2'-Formylethyl)-4,6-dihydroxypicolinate; 5-(2'-Carboxyethyl)-4,6-dihydroxypicolinate; 5-(3'-Carboxy-3'-oxopropyl)-4,6-dihydroxypicolinate; Indoxyl; 5-Methoxytryptamine; 5-Methoxyindoleacetate; 6-Hydroxykynurenate; 8-Methoxykynurenate; 3-Methoxyanthranilate; 5-Hydroxyindoleacetylglycine; 3-Methyldioxyindole; 2-Formaminobenzoylacetate; Glucobrassicin; N-Methylserotonin; N-Methyltryptamine; Skatole; Picolinic acid; Indolylmethylthiohydroximate; Indolylmethyl-desulfoglucosinolate; S-(Indolylmethylthiohydroximoyl)-L-cysteine; N-Hydroxyl-tryptamine; (R)-(Indol-3-yl)lactate; 2-Oxoindole-3-acetate

Name of this pathway: Tryptophan metabolism - Clostridium sp. SY8519
KEGG pathway cls00380
Class: Metabolism > Amino acid metabolism

[Related pathways]
* Glycolysis / Gluconeogenesis; Benzoate degradation; Phenylalanine, tyrosine and tryptophan biosynthesis; Aminobenzoate degradation; Nicotinate and nicotinamide metabolism
